One subsystem of 1284663.3 (emmamglass/PATHGENN), a genome-scale metabolic model of Lactiplantibacillus plantarum ZJ316: 4 reactions and 2 genes.
The model file names no subsystems; reactions are grouped by the subsystem or pathway that their identifiers have in BiGG, VMH, KEGG or MetaCyc, so a group may be only a fragment of its pathway.
The model names genes by KEGG entries, such as lpt:zj316_0150. These are probably homologs, not this organism's own genes.

reaction | equation | compartment | EC | gene rule | PMID
Glycochenodeoxycholate amidohydrolase | Glycochenodeoxycholate + H2O ⇌ Glycine + Chenodiol | cytosol | 3.5.1.24 | lpt:zj316_0150 or cbf:CLI_2250 | -
Glycocholate amidohydrolase | Glycocholate + H2O ⇌ Cholate + Glycine | cytosol | 3.5.1.24 | lpt:zj316_0150 or cbf:CLI_2250 | -
Taurocholate amidohydrolase | Taurocholate + H2O ⇌ Taurine + Cholate | cytosol | 3.5.1.24 | lpt:zj316_0150 or cbf:CLI_2250 | -
chenodeoxycholoyltaurine amidohydrolase | Taurochenodeoxycholate + H2O ⇌ Taurine + Chenodiol | cytosol | 3.5.1.24, 3.5.1.74 | lpt:zj316_0150 or cbf:CLI_2250 | -

Subsystem: Primary bile acid biosynthesis